faecalibacterium_taiwanense (brovolia/bacmodel), a genome-scale metabolic model of Faecalibacterium taiwanense: subsystems with one or two reactions
The model file names no subsystems; reactions are grouped by the subsystem or pathway that their identifiers have in BiGG, VMH, KEGG or MetaCyc, so a group may be only a fragment of its pathway.

Ubiquinone and other terpenoid-quinone biosynthesis
- 2-Oxoglutarate + H+ + Isochorismate ⇌ 2-Succinyl-6-hydroxy-2,4-cyclohexadiene-1-carboxylate + CO2 + Pyruvate in the cytosol. 2 succinyl 6 hydroxy 2 4 cyclohexadiene 1 carboxylate synthase (EC 2.2.1.9, 2.5.1.64, 4.1.1.71, 4.1.3.-, 4.2.99.20), no gene assigned.

PHB byosynthesis
- Acetoacetyl-CoA + H+ + NADPH ⇌ (R)-3-Hydroxybutyryl-CoA + NADP+ in the cytosol. Acetoacetyl CoA reductase (EC 1.1.1.36), no gene assigned.

Pyruvate Met
- Acetyl phosphate + H2O → Acetate + H+ + Phosphate in the cytosol. Acylphosphatase (2) (EC 3.6.1.7), encoded by DHCEFBOC_02388.

Vitamins & Cofactor Biosynthesis
- Adenosyl cobinamide + H2O ⇌ Adenosyl-cobyric acid + 1-Aminopropan-2-ol in the cytosol. MNXR85327 (EC 3.5.1.90), no gene assigned.

Coenzymes and prosthetic groups
- 5-amino-1-(5-phospho-D-ribosyl)imidazole + H2O → 4-Amino-5-hydroxymethyl-2-methylpyrimidine + Glycolaldehyde + 0.5 O2 + Phosphate in the cytosol. 4 amino 5 hydroxymethyl 2 methylpyrimidine synthetase, encoded by DHCEFBOC_00180.
- Dethiobiotin + 2 Sulfur → Biotin + Hydrogen sulfide in the cytosol. Biotin synthase (EC 2.8.1.6), no gene assigned.

Purine metabolism (De novo)
- ATP + 2-(Formamido)-N1-(5-phospho-D-ribosyl)acetamidine → ADP + 5-amino-1-(5-phospho-D-ribosyl)imidazole + Phosphate + H+ in the cytosol. Phosphoribosylformylglycinamidine cyclo-ligase (EC 6.3.3.1), encoded by DHCEFBOC_00186.
- 5-amino-1-(5-phospho-D-ribosyl)imidazole + ATP + CO2 + H2O → 5-amino-1-(5-phospho-D-ribosyl)imidazole-4-carboxylate + ADP + 2 H+ + Phosphate in the cytosol. Phosphoribosylaminoimidazole carboxylase  ATP dependent, encoded by DHCEFBOC_00184.

IMP Biosynthesis
- 5-amino-1-(5-phospho-D-ribosyl)imidazole + CO2 ⇌ 5-amino-1-(5-phospho-D-ribosyl)imidazole-4-carboxylate + H+ in the cytosol. Phosphoribosylaminoimidazole carboxylase (EC 4.1.1.21), encoded by DHCEFBOC_00184.

Glycerolipid metabolism
- D-Glyceraldehyde + H+ + NADPH ⇌ Glycerol + NADP+ in the cytosol. Alcohol dehydrogenase  glycerol  NADP (EC 1.1.1.2, 1.1.1.21, 1.1.1.372, 1.1.1.72), encoded by DHCEFBOC_01381 or DHCEFBOC_02406.

1 2 Propanediol Catabolism
- H+ + NADH + Propanal ⇌ NAD+ + 1-Propanol in the cytosol. Alcohol dehydrogenase Propanal (EC 1.1.1.1, 1.1.1.2, 1.1.1.202, 1.1.1.21, 1.1.1.51), encoded by DHCEFBOC_01381.
- CoA + NAD+ + Propanal → H+ + NADH + Propanoyl-CoA in the cytosol. Methylmalonate-semialdehyde dehydrogenase (propanol) (EC 1.2.1.87), encoded by DHCEFBOC_01386.

Cofactor and Prosthetic Group Biosynthesis, Pantothenate and CoA Biosynthesis
- ATP + H+ + Pantetheine 4'-phosphate → Dephospho-CoA + Diphosphate in the cytosol. ATP:pantetheine-4'-phosphate adenylyltransferase (EC 2.7.7.3), encoded by DHCEFBOC_00711.

Alternate Carbon and Nitrogen source, Amines and Polyamines Metabolism
- Betaine aldehyde + H2O + NADP+ → Glycine betaine + 2 H+ + NADPH in the cytosol. Betaine-aldehyde dehydrogenase (EC 1.2.1.8), no gene assigned.
- Choline sulfate + H2O → Choline + H+ + Sulfate in the cytosol. CHOLINE-SULFATASE-RXN (EC 3.1.6.6), encoded by DHCEFBOC_01480.

Lysine degradation
- Acetoacetate + Butanoyl-CoA → Acetoacetyl-CoA + Butyrate (n-C4:0) in the cytosol. BUTCT2, no gene assigned.

Cell Envelope Biosynthesis, Cellulose Metabolism
- H2O [cytosol] + 4 UDPglucose [cytosol] → Cellulose (n=4 repeating units) [periplasm] + 4 H+ [cytosol] + 4 UDP [cytosol]. Cellulose synthase  UDP forming, no gene assigned.

Cellulose Metabolism
- Cellobiose + Phosphate ⇌ D-Glucose 1-phosphate + D-Glucose in the cytosol. Cellobiose phosphorylase (EC 2.4.1.20), encoded by DHCEFBOC_01865.

Other Amino Acid Metabolism
- Choline + NAD+ → Betaine aldehyde + H+ + NADH in the cytosol. Choline dehydrogenase (EC 1.1.1.1), encoded by DHCEFBOC_01381.

Glycine, serine and threonine metabolism
- Choline + NADP+ → Betaine aldehyde + H+ + NADPH in the cytosol. CHOLD3, encoded by DHCEFBOC_01381.
- L-Serine ⇌ D-Serine in the cytosol. Serine racemase (EC 5.1.1.10, 5.1.1.18), encoded by DHCEFBOC_00060.

Redox Metabolism
- Carboxymycobactin T (R=8 carbon, final carbon is carboxyl group) [cytosol] + Iron (Fe3+) [extracellular space] → Iron(III) chelated carboxymycobactin T (R=8 carbon, final carbon is carboxyl group) [cytosol]. CMCBTFL, encoded by DHCEFBOC_01773.
- Iron(III) chelated carboxymycobactin T (R=8 carbon, final carbon is carboxyl group) → Carboxymycobactin T (R=8 carbon, final carbon is carboxyl group) + Iron (Fe3+) + H+ in the cytosol. CMCBTFU, encoded by DHCEFBOC_01773.

Oxidoreduction of electron transfer metabolites
- Carbon monoxide + Oxidized ferredoxin + H2O → CO2 + Reduced ferredoxin + 2 H+ in the cytosol. CO2FO, no gene assigned.
- Oxidized ferredoxin + Hydrogen → Reduced ferredoxin + 2 H+ in the cytosol. FNRR3, encoded by DHCEFBOC_00270.

Membrane bioenergetics
- 4 H+ [cytosol] + Menaquinol 7 [cytosol] + 0.5 O2 [cytosol] → H2O [cytosol] + 4 H+ [extracellular space] + Menaquinone 7 [cytosol]. Menauinol oxidase  72 protons, no gene assigned.

Folate biosynthesis
- Dihydroneopterin → 2 Amino 4 hydroxy 6 hydroxymethyl 7 8 dihydropteridine + Glycolaldehyde in the cytosol. Dihydroneopterin aldolase, no gene assigned.
- 2 Amino 4 hydroxy 6 hydroxymethyl 7 8 dihydropteridine + 4-Aminobenzoate → Dihydropteroate + H2O in the cytosol. Dihydropteroate synthase, no gene assigned.

Polyprenyl Metabolism
- Farnesyl diphosphate + 7 Isopentenyl diphosphate → All trans Decaprenyl diphosphate + 7 Diphosphate in the cytosol. Decaprenyl synthase (EC 2.5.1.91), encoded by DHCEFBOC_02062.
- All trans Decaprenyl diphosphate + Isopentenyl diphosphate + H+ → Diphosphate + Undecaprenyl diphosphate in the cytosol. Undecaprenyl-diphosphate synthase, encoded by DHCEFBOC_02062.

Energy Metabolism
- FADH2 + Menaquinone 8 → FAD + Menaquinol 8 in the cytosol. Menaquinone:FAD oxidoreductase, encoded by DHCEFBOC_00717.

Iron uptake and metabolism
- Iron (Fe3+) + Pyoverdine P putida specific ⇌ Ferrypyoverdine P putida KT2440 specific in the extracellular space. Ferripyoverdine complex formation  P putida KT2440 specific, spontaneous (no gene).

One carbon pool by folate
- N1-(5-Phospho-D-ribosyl)glycinamide + H2O + 5,10-Methenyltetrahydrofolate → N2-Formyl-N1-(5-phospho-D-ribosyl)glycinamide + 2 H+ + 5,6,7,8-Tetrahydrofolate in the cytosol. FGFT_1, encoded by DHCEFBOC_00187.

Photosynthesis
- 2 Reduced ferredoxin + H+ + NADP+ ⇌ 2 Oxidized ferredoxin + NADPH in the cytosol. Ferredoxin---NADP+ reductase (EC 1.18.1.2), encoded by DHCEFBOC_00771.

Glyoxylate Metabolism
- Glyoxylate + H+ + NADH → Glycolate + NAD+ in the cytosol. Glycolate dehydrogenase (NAD) (EC 1.1.1.26, 1.1.1.29, 1.1.1.79), encoded by DHCEFBOC_00623.

Nitrogen metabolism
- CO2 + H2O ⇌ Carbonic acid in the cytosol. Carboxylic acid dissociation, no gene assigned.
- 2 H+ [periplasm] + Nitrite [periplasm] + 3 Ubiquinol-8 [cytosol] → 2 H2O [periplasm] + Ammonium [periplasm] + 3 Ubiquinone-8 [cytosol]. Nitrite Reductase (Ubiquinole-8, periplasm), no gene assigned.

Nitrite metabolism
- 2 H+ + Hydroxylamine + NADH ⇌ H2O + NAD+ + Ammonium in the cytosol. Hydroxylamine reductase (EC 1.7.1.10, 1.7.99.1), encoded by DHCEFBOC_00925.

Glyoxylate and dicarboxylate metabolism
- (R)-3-Hydroxybutyryl-CoA ⇌ Crotonoyl-CoA + H2O in the cytosol. (3R)-3-Hydroxybutanoyl-CoA hydro-lyase (EC 4.2.1.55), encoded by DHCEFBOC_00713.

Amino acid metabolism: Valine, Leucine and Isoleucine biosynthesis
- (S)-2-Aceto-2-hydroxybutanoate → (R)-3-Hydroxy-3-methyl-2-oxopentanoate in the cytosol. Ketol-acid reductoisomerase, encoded by DHCEFBOC_01840.
- (R)-3-Hydroxy-3-methyl-2-oxopentanoate + H+ + NADPH → (R)-2,3-Dihydroxy-3-methylpentanoate + NADP+ in the cytosol. Ketol-acid reductoisomerase, (R)-2,3-Dihydroxy-3-methylpentanoate forming, encoded by DHCEFBOC_01840.

Fatty acid synthesis
- Acetyl-CoA + 22 H+ + 8 Malonyl CoA + 15 NADPH → 8 CO2 + 9 CoA + 7 H2O + 15 NADP+ + Octadecenoate (n-C18:1) in the cytosol. B-ketoacyl synthetase (n-C18:1), encoded by (DHCEFBOC_00583 and DHCEFBOC_00584 and DHCEFBOC_00585) or (DHCEFBOC_00582 and DHCEFBOC_00583 and DHCEFBOC_00584 and DHCEFBOC_00585).
- Acetyl-CoA + 19 H+ + 7 Malonyl CoA + 13 NADPH → 7 CO2 + 8 CoA + 6 H2O + Hexadecenoate (n-C16:1) + 13 NADP+ in the cytosol. B-ketoacyl synthetase (n-C16:1), encoded by (DHCEFBOC_00583 and DHCEFBOC_00584 and DHCEFBOC_00585) or (DHCEFBOC_00582 and DHCEFBOC_00583 and DHCEFBOC_00584 and DHCEFBOC_00585).

Fatty acid elongation
- Acetyl-CoA + 20 H+ + 7 Malonyl CoA + 14 NADPH → 7 CO2 + 8 CoA + 6 H2O + Hexadecanoate (n-C16:0) + 14 NADP+ in the cytosol. B-ketoacyl synthetase (palmitate, n-C16:0) (EC 2.3.1.41, 2.3.1.85), encoded by (DHCEFBOC_00583 and DHCEFBOC_00584 and DHCEFBOC_00585) or (DHCEFBOC_00582 and DHCEFBOC_00583 and DHCEFBOC_00584 and DHCEFBOC_00585).

Methylglyoxal Metabolism
- H+ + D-Lactaldehyde + NADH ⇌ (R)-Propane-1,2-diol + NAD+ in the cytosol. Lacaldehyde reductase (R-propane-1,2-diol forming) (EC 1.1.1.77), encoded by DHCEFBOC_00177.
- Dihydroxyacetone phosphate → Methylglyoxal + Phosphate in the cytosol. Methylglyoxal synthase (EC 4.2.3.3), encoded by DHCEFBOC_00650 or DHCEFBOC_02079 (can also be spontaneous).

Terpenoid backbone biosynthesis
- 2-C-methyl-D-erythritol 2,4-cyclodiphosphate + Reduced ferredoxin + H+ ⇌ Oxidized ferredoxin + 1-hydroxy-2-methyl-2-(E)-butenyl 4-diphosphate + H2O in the cytosol. MECDPDH4E, encoded by DHCEFBOC_02058.

Mannitol Metabolism
- D-Mannitol + NAD+ → D-Fructose + H+ + NADH in the cytosol. Mannitol dehydrogenase (fructose) (EC 1.1.1.11, 1.1.1.67), no gene assigned.
- D-Mannitol + NAD+ ⇌ H+ + D-Mannose + NADH in the cytosol. Mannitol dehydrogenase (EC 1.1.1.255), no gene assigned.

Cofactor biosynthesis: Folate biosynthesis
- 2 H+ + 5,10-Methylenetetrahydrofolate + NADPH → 5-Methyltetrahydrofolate + NADP+ in the cytosol. 5, 10 methylenetetrahydrofolate reductase NADPH (EC 1.5.1.20), encoded by DHCEFBOC_02009.

Nicotinate and nicotinamide metabolism
- H+ + Nicotinate + 5-Phospho-alpha-D-ribose 1-diphosphate ⇌ Nicotinate D-ribonucleotide + Diphosphate in the cytosol. NAPRTase (rev) (EC 2.4.2.11), encoded by DHCEFBOC_00861.

Other
- H+ + Ammonia ⇌ Ammonium in the cytosol. Ammomnium proton dissociation, spontaneous (no gene).

Biomass and maintenance functions
- ATP + H2O → ADP + H+ + Phosphate in the cytosol. Nucleoside-triphosphatase (ATP) (EC 3.6.1.15, 3.6.1.3, 3.6.1.5, 3.6.1.8, 3.6.3.1, 3.6.3.10, 3.6.3.11, 3.6.3.12, 3.6.3.14, 3.6.3.15, 3.6.3.16, 3.6.3.17, 3.6.3.18, 3.6.3.19, 3.6.3.2, 3.6.3.20, 3.6.3.21, 3.6.3.22, 3.6.3.23, 3.6.3.24, 3.6.3.25, 3.6.3.26, 3.6.3.27, 3.6.3.28, 3.6.3.29, 3.6.3.3, 3.6.3.30, 3.6.3.31, 3.6.3.32, 3.6.3.33, 3.6.3.34, 3.6.3.35, 3.6.3.36, 3.6.3.37, 3.6.3.38, 3.6.3.39, 3.6.3.4, 3.6.3.40, 3.6.3.41, 3.6.3.42, 3.6.3.43, 3.6.3.44, 3.6.3.46, 3.6.3.47, 3.6.3.48, 3.6.3.49, 3.6.3.5, 3.6.3.50, 3.6.3.51, 3.6.3.52, 3.6.3.53, 3.6.3.54, 3.6.3.6, 3.6.3.7, 3.6.3.8, 3.6.3.9, 3.6.4.1, 3.6.4.10, 3.6.4.11, 3.6.4.12, 3.6.4.13, 3.6.4.2, 3.6.4.3, 3.6.4.4, 3.6.4.5, 3.6.4.6, 3.6.4.7, 3.6.4.8, 3.6.4.9), encoded by DHCEFBOC_01304.
- ATP + H2O → ADP + H+ + Phosphate in the cytosol. ATP maintenance requirement (EC 3.6.1.15, 3.6.1.3, 3.6.1.5), no gene assigned.

Transport, ABC system
- 2-Oxoarginine [periplasm] + ATP [cytosol] + H2O [cytosol] → 2-Oxoarginine [cytosol] + ADP [cytosol] + H+ [cytosol] + Phosphate [cytosol]. Oxo arginine transport via ABC system  periplasm, no gene assigned.

ORN transport
- ATP [cytosol] + H2O [cytosol] + Ornithine [extracellular space] → ADP [cytosol] + H+ [cytosol] + Ornithine [cytosol] + Phosphate [cytosol]. Ornithine transport via ABC system (EC 3.6.3.21), encoded by DHCEFBOC_02118.

TCA cycle
- ATP + Bicarbonate + Pyruvate → ADP + H+ + Oxaloacetate + Phosphate in the cytosol. Pyruvate carboxylase (EC 6.4.1.1), encoded by DHCEFBOC_00752 or DHCEFBOC_00753.

Inorganic polyphosphates metabolism
- 47 GDP + Polyphosphate 50 → 47 GTP + Inorganic triphosphate in the cytosol. Polyphosphate utilization  GDP dependent, encoded by DHCEFBOC_00964.
- 47 ATP + Inorganic triphosphate ⇌ 47 ADP + Polyphosphate 50 in the cytosol. Polyphosphate kinase  PolyP synthesis, encoded by DHCEFBOC_00964.

CoA Biosynthesis
- D-4'-Phosphopantothenate + ATP + L-Cysteine → N-((R)-4-Phosphopantothenoyl)-L-cysteine + AMP + H+ + Diphosphate in the cytosol. 4'-Phosphopantothenate:L-cysteine ligase (EC 6.3.2.5), encoded by DHCEFBOC_02300.

Translation
- Alpha-D-Ribose 5-phosphate + Uracil → H2O + Pseudouridine 5 phosphate in the cytosol. Pseudouridylate synthase, encoded by DHCEFBOC_00479 or DHCEFBOC_00933.

PHAs Metabolism
- (R)-Hydroxyhexanoyl-CoA ⇌ H2O + Trans-Hex-2-enoyl-CoA in the cytosol. 3 hydroxyacyl Coa dehydratase   3R  3 hydroxyhexanoyl CoA, encoded by DHCEFBOC_01631.
- (R)-Hydroxyoctanoyl-CoA ⇌ H2O + Trans-Oct-2-enoyl-CoA in the cytosol. 3 hydroxyacyl Coa dehydratase   3R  3 hydroxyoctanoyl CoA, encoded by DHCEFBOC_01631.

Sulfur Cysteine and methionine metabolism
- 6 Reduced ferredoxin + 8 H+ + Sulfite → 6 Oxidized ferredoxin + 3 H2O + Hydrogen sulfide in the cytosol. Ferredoxin-sulfite reductase (EC 1.8.7.1), no gene assigned.

Tryptophan metabolism
- 2-Oxoglutarate + L-Tryptophan ⇌ L-Glutamate + Indolepyruvate in the cytosol. Tryptophan transaminase (EC 2.6.1.27), encoded by DHCEFBOC_00222 or DHCEFBOC_01338.

Aminosugar metabolism
- UDP-N-acetyl-D-glucosamine ⇌ UDP-N-acetyl-D-galactosamine in the cytosol. UDP-N-acetylglucosamine 4-epimerase (EC 5.1.3.2, 5.1.3.7), encoded by DHCEFBOC_02317.

Cell Wall/Membrane/Envelope Metabolism
- N-Acetyl-D-glucosamine 1-phosphate + UTP + H+ → Diphosphate + UDP-N-acetyl-D-glucosamine in the cytosol. UDP-N-acetylglucosamine diphosphorylase, encoded by DHCEFBOC_01614.
- Phosphoenolpyruvate + UDP-N-acetyl-D-glucosamine → Phosphate + UDP-N-acetyl-3-O-(1-carboxyvinyl)-D-glucosamine in the cytosol. UDP-N-acetylglucosamine 1-carboxyvinyltransferase, encoded by DHCEFBOC_00208.

Amino sugar and nucleotide sugar metabolism
- H+ + NADH + UDP-N-acetyl-3-O-(1-carboxyvinyl)-D-glucosamine → NAD+ + UDP-N-acetylmuramate in the cytosol. UAGHD, encoded by DHCEFBOC_00991.

UREA CYCLE
- H2O + 2 H+ + Urea → CO2 + 2 Ammonium in the cytosol. Urease (EC 3.5.1.5), no gene assigned.

Channel-type facilitator
- Zinc [extracellular space] → Zinc [cytosol]. Cation Diffusion Facilitator (Cdf) Tcdb:2.A.4.2.3, encoded by DHCEFBOC_01196.